One subsystem of Roseburia_inulinivorans (ChildrenGutMicrobialGEMs), a genome-scale metabolic model of Roseburia inulinivorans: 3 reactions.

- H+ + Crotonyl-CoA + NADH -> NAD + Butyryl-CoA in the cytosol. Butanoyl-CoA:(acceptor) 2,3-oxidoreductase (EC 1.3.1.44), no gene assigned.
- H+ + L-Lysine -> CO2 + Cadaverine in the cytosol. L-Lysine carboxy-lyase (EC 4.1.1.18), no gene assigned.
- 2-Oxo-6-aminocaproate -> H+ + H2O + delta1-Piperideine-2-carboxylate in the cytosol. 6-Amino-2-oxohexanoate cyclation, encoded by unknown gene.

Subsystem: Lysine degradation